One subsystem of Lactobacillus rhamnosus strain 943_LRHA (Tjmoutinho/Lactobacillus), a genome-scale metabolic model of Lacticaseibacillus rhamnosus: 11 reactions and 7 genes.
The model file names no subsystems; reactions are grouped by the subsystem or pathway that their identifiers have in BiGG, VMH, KEGG or MetaCyc, so a group may be only a fragment of its pathway.

reaction | equation | compartment | EC | gene rule | PMID
5-methyltetrahydrofolate:NADP+ oxidoreductase | NADP + 5-Methyltetrahydrofolate <=> NADPH + H+ + 5-10-Methylenetetrahydrofolate | cytosol | 1.5.1.20 | 47715__SBML_DOTvSBML_DOT__peg_._893 | -
5,10-methylenetetrahydrofolate:NADP+ oxidoreductase | NADP + 5-10-Methylenetetrahydrofolate <=> NADPH + 5-10-Methenyltetrahydrofolate | cytosol | 1.5.1.5 | 47715__SBML_DOTvSBML_DOT__peg_._1789 and 47715__SBML_DOTvSBML_DOT__peg_._1789 | -
5,10-Methenyltetrahydrofolate 5-hydrolase(decyclizing) | H2O + 5-10-Methenyltetrahydrofolate <=> H+ + 10-Formyltetrahydrofolate | cytosol | 3.5.4.9 | 47715__SBML_DOTvSBML_DOT__peg_._1575 or (47715__SBML_DOTvSBML_DOT__peg_._1789 and 47715__SBML_DOTvSBML_DOT__peg_._1789) | -
Formate:tetrahydrofolate ligase (ADP-forming) | ATP + Formate + Tetrahydrofolate <=> ADP + Phosphate + 10-Formyltetrahydrofolate | cytosol | 6.3.4.3 | 47715__SBML_DOTvSBML_DOT__peg_._1575 | -
rxn03005 | 2 H+ + Tetrahydrofolate + N-Formyl-GAR <=> H2O + 5-10-Methenyltetrahydrofolate + GAR | cytosol | 2.1.2.2 | 47715__SBML_DOTvSBML_DOT__peg_._339 | -
S-Aminomethyldihydrolipoylprotein:(6S)-tetrahydrofolate aminomethyltransferase (ammonia-forming) | H2O + 5-10-Methenyltetrahydrofolate <=> H+ + 5-Formyltetrahydrofolate | cytosol | 2.1.2.10 | 47715__SBML_DOTvSBML_DOT__peg_._339 | -
5-Formyltetrahydrofolate:L-glutamate N-formiminotransferase | L-Glutamate + 5-Formyltetrahydrofolate <=> H+ + Tetrahydrofolate + N-Formyl-L-glutamate | cytosol | 2.1.2.5 | 47715__SBML_DOTvSBML_DOT__peg_._1802 | -
5,6,7,8-Tetrahydrofolate:NADP+ oxidoreductase | NADP + Tetrahydrofolate <=> NADPH + H+ + Dihydrofolate | cytosol | 1.5.1.3 | 47715__SBML_DOTvSBML_DOT__peg_._931 | -
Dihydrofolate:NADP+ oxidoreductase | NADP + Dihydrofolate <=> NADPH + H+ + Folate | cytosol | 1.5.1.3 | 47715__SBML_DOTvSBML_DOT__peg_._931 | -
5-Formyltetrahydrofolate cyclo-ligase (ADP-forming) | ATP + 5-Formyltetrahydrofolate => ADP + Phosphate + 5-10-Methenyltetrahydrofolate | cytosol | 6.3.3.2 | 47715__SBML_DOTvSBML_DOT__peg_._1618 | -
5-methyltetrahydrofolate:NAD+ oxidoreductase | NAD + 5-Methyltetrahydrofolate <=> NADH + H+ + 5-10-Methylenetetrahydrofolate | cytosol | 1.5.1.20 | 47715__SBML_DOTvSBML_DOT__peg_._893 | -

Subsystem: One carbon pool by folate